One subsystem of Model Exported from COBRA Toolbox (h-escoffier/MetabolicMediaLibrary), a genome-scale metabolic model of Homo sapiens: 374 reactions and 1054 genes (part 3 of 3).

- Linoleic Coenzyme A + Glycerol 3-Phosphate => CoA + 1-(9Z,12Z-Octadecadienoyl)-Glycero-3-Phosphate in the cytoplasm. Glycerol-3-Phosphate 1-O-Acyltransferase (EC 2.3.1.15), encoded by GPAT3 or GPAT4. PMID 12573444, 17170135, 17389595.
- Arachidonoyl Coenzyme A + Glycerol 3-Phosphate => CoA + 1-(5Z,8Z,11Z,14Z-Eicosatetraenoyl)-Sn-Glycero-3-Phosphate in the cytoplasm. Glycerol-3-Phosphate 1-O-Acyltransferase (EC 2.3.1.15), encoded by GPAT3 or GPAT4. PMID 12573444, 17170135, 17389595.
- H+ + NADH + Vitamin-K <=> NAD+ + Reduced-Vitamin-K in the cytoplasm. NAD (P)H Dehydrogenase (Quinone) (EC 1.6.5.2, 1.10.99.2), encoded by NQO2 or NQO1.
- H2O + Trans-1,2-Dithiane-4,5-Diol + Vitamin-K => 1,4-Dithiothreitol + Vitamin-K-Epoxide in the cytoplasm. Vitamin K:Oxidized-Dithiothreitol Oxidoreductase (EC 1.1.4.1), encoded by VKORC1.
- TRNA(Arg) + L-Arginyl-Protein <=> L-Arginyl-tRNA(Arg) + Protein in the cytoplasm. L-Arginyl-tRNA (Arg):Protein Arginyltransferase (EC 2.3.2.8), encoded by ATE1.
- ATP + Protein => ADP + Phosphoprotein in the cytoplasm. Non-Specific Serine/Threonine Protein Kinase (EC 2.7.11.1, 2.7.11.8, 2.7.11.9, 2.7.11.10, 2.7.11.11, 2.7.11.12, 2.7.11.13, 2.7.11.17, 2.7.11.21, 2.7.11.22, 2.7.11.24, 2.7.11.25, 2.7.11.30, 2.7.12.1, 2.7.12.2), encoded by CAMKK1 or PRKAR2B or MAP3K14 or MAP3K9 or CDKL3 or MARK4 or CDKL5 or CAMK1G or CDK11A or DYRK4 or MAP4K3 or MAP4K5 or CLK1 or PRKCH or VRK2 or MAP2K3 or DAPK2 or TRIO or MAPK9 or EIF2AK2 or CDK14 or CAMK2B or RIOK2 or CDK17 or WNK1 or HIPK2 or PKN2 or MAP2K4 or SLK or PRKCQ or CDK13 or PRKCZ or ROCK1 or MAST4 or MAPK6 or TESK2 or CSNK2A2 or CAMK2A or MAP4K4 or RPS6KA2 or MYO3B or PRKACA or RPS6KA6 or SPEG or MARK2 or STK10 or MAP3K13 or NUAK1 or MARK3 or MAP2K7 or PAK3 or ARAF or MKNK1 or MOK or STK17B or ULK2 or MAP3K4 or MAST2 or EIF2AK1 or NLK or AURKA or MAPKAPK5 or IRAK3 or MAP3K20 or TRPM7 or MAP3K1 or MYO3A or SRPK1 or CDC7 or MAST3 or MKNK2 or MAPK1 or CDKL1 or VRK1 or RPS6KA5 or SGK2 or STK4 or CSNK2A1 or PAK5 or RIOK3 or PIM2 or CDK16 or STK24 or MAPK3 or SGK3 or RIPK2 or IKBKB or STK3 or MAP4K1 or DMPK or VRK3 or AURKC or DYRK1B or AKT2 or PRKD2 or MAST1 or CDK6 or PRKAG2 or LIMK1 or TGFBR1 or TESK1 or MAPK8 or BMPR1A or MAP3K8 or RPS6KB1 or PRKAR1A or MAP2K6 or MAPK10 or HIPK3 or CAMKK2 or MAK or MAPK14 or STK38 or CILK1 or PRP4K or TTK or CERT1 or CLK4 or CSNK1A1 or PRKAR2A or NEK11 or MAPKAPK3 or ACVR2B or NEK4 or ACVR1 or STK16 or PASK or STK25 or PRKD3 or AAK1 or MARK1 or AKT3 or CDK18 or NEK2 or RPS6KA1 or STK11 or SGK1 or TRPM6 or NEK6 or NEK9 or MASTL or ACVR2A or CIT or PKN1 or CDK2 or ACVR1C or RIOK1 or GTF2F1 or STK35 or WNK4 or PRKCG or MAP2K2 or DYRK2 or PKMYT1 or EIF2AK4 or RIPK3 or PRKCSH or STK33 or PAK4 or MAP3K10 or PNCK or LATS1 or PRKAB2 or RAF1 or PRKAA1 or CDK8 or DSTYK or DCLK1 or CSNK1G2 or CDK7 or IRAK2 or CAMK1 or ROCK2 or ERN2 or STK26 or TAOK3 or SRPK2 or MAP3K7 or AMHR2 or CDK4 or ACVR1B or NEK3 or RPS6KC1 or CDK9 or PRPF4 or PIM1 or RIPK1 or NEK1 or MAP2K5 or PAK6 or CDK15 or PRKG2 or BMPR1B or BMP2K or CDKL2 or ACVRL1 or MAP3K12 or TSSK4 or ULK3 or PDPK1 or MINK1 or CSNK1D or MAPK4 or HUNK or AKT1 or PLK4 or MAP3K6 or PRKACB or IKBKE or DYRK3 or MAP3K21 or CDC42BPA or CAMK2D or PLK2 or MYLK4 or TLK2 or CASK or TAF1 or PSKH2 or CAMK2G or PAK1 or ATM or CHEK1 or TAOK2 or LATS2 or CSNK1G3 or NEK7 or UHMK1 or CAMK4 or STK32B or PRKCA or LRRK1 or TNIK or CDK19 or TTN or CDK20 or MAPK13 or BUB1B or SMG1 or DYRK1A or BRAF or PINK1 or PSKH1 or KALRN or PKN3 or BRSK1 or TAOK1 or SIK3 or NEK8 or RPS6KA4 or PRKAA2 or TSSK3 or MAPKAPK2 or HIPK1 or STK36 or TGFBR2 or NUAK2 or PRKCI or SNRK or PRKCD or STK17A or CDK5 or FASTK or PRKACG or WNK2 or MELK or STK32C or ILK or WEE1 or MAPK7 or PRKCB or PLK1 or CDK12 or DAPK3 or ULK4 or MAP4K2 or PBK or MLKL or MAP2K1 or CSNK1G1 or STK32A or BUB1 or MAP3K2 or SIK2 or CDK1 or DCLK2 or PRKCE or CDC42BPG or EIF2AK3 or TP53RK or MOS or OXSR1 or MAP3K11 or PLK3 or BRSK2 or ATR or RPS6KB2 or CLK2 or ULK1 or RPS6KA3 or TSSK6 or ERN1 or GAK or AURKB or CLK3 or CSNK1A1L or PAK2 or MAP3K15 or MAPK15 or LMTK1 or LIMK2 or CAMK1D or RIPK4 or TBK1 or CHEK2 or PRKX or IRAK1 or PRKD1 or SRPK3 or CDK10 or MAPK11 or PRKG1 or BCR or MAPK12 or PRKAR1B or SBK1 or LRRK2 or STK31 or PIK3R4 or WNK3 or DAPK1 or NEK5 or MAP3K5 or IRAK4 or PIM3 or TLK1 or STK39 or CDC42BPB or MAP3K3 or BMPR2 or WHR1 or CSNK2B or CDKL4 or TSSK2 or STK38L or TSSK1B or CHUK or CSNK1E or WEE2 or CDK11B or CDK3 or PRKDC.
- H2O + Phosphoprotein => Orthophosphate + Protein in the cytoplasm. Phosphoprotein Phosphohydrolase (EC 3.1.3.16), encoded by PPP5C or PHLPP2 or CTDP1 or PPP2R3A or PPP2R2C or DUSP13B or DUSP12 or PHLPP1 or SSH1 or PPEF1 or PPM1F or CDKN3 or PPM1A or PPP2CB or PPP2R1A or PPP3CB or DUSP3 or PTPMT1 or DUSP16 or EPM2A or DUSP22 or PPP2CA or PPM1G or PPP6C or PPP1R3C or DUSP1 or DUSP4 or PPP3CC or RPAP2 or STYXL1 or DUSP9 or PPP1R1B or ILKAP or DUSP26 or PPP1R1A or PPP2R1B or PPM1B or DUSP5 or PPP3CA or DUSP6 or SSH2 or DUSP10 or DUSP11 or CTDSP1 or CTDSPL or DUSP15 or PPP4C or PPP1R3A or PPEF2 or PPP2R2B or DUSP2 or DUSP23 or SSU72 or DUSP14 or DUSP19 or PPM1K or DUSP7 or PPM1M or UBLCP1 or DUSP18 or PPP2R3B or PPM1D or PPP1CA or SSH3 or PPM1E or CTDSP2 or PPP1R2 or DUSP8 or PPP1CC or PPP3R2 or DUSP28 or DUSP29 or DUSP21 or STYXL2 or PPP1CB or PPP3R1 or PPP2R2A or PGAM5.
- H+ + L-Glutaminyl-Peptide => Ammonium + 5-Oxoprolyl-Peptide in the cytoplasm. L-Glutaminyl-Peptide Gamma-Gluramyltransferase (Cyclizing) (EC 2.3.2.5), encoded by QPCT.
- H2O + Oxidized Thioredoxin + Peptide-L-Methionine <=> Reduced Thioredoxin + Peptide-L-Methionine-(S)-S-Oxide in the cytoplasm. Peptide-L-Methionine:Thioredoxin-Disulfide S-Oxidoreductase [L-Methionine (S)-S-Oxide-Forming] (EC 1.8.4.11), encoded by MSRA.
- H2O + Oxygen + H+ + Peptidyl-L-Lysyl-Peptide => Hydrogen Peroxide + Ammonium + Peptidyl-Allysyl-Peptide in the cytoplasm. Peptidyl-L-Lysyl-Peptide:Oxygen 6-Oxidoreductase (Deaminating) (EC 1.4.3.13), encoded by LOX or LOXL2.
- ATP + Rna-3-Terminal-Phosphate <=> H+ + AMP + Diphosphate + Rna-Terminal-2,3-Cyclic-Phosphate in the cytoplasm. Rna-3'-Phosphate:Rna Ligase (Cyclizing, AMP-Forming) (EC 6.5.1.4), encoded by RCL1 or RTCA.
- Uridine-5'-Diphosphate-N-Acetyl-Alpha-D-Glucosamine + Lysosomal-Enzyme-D-Mannose <=> Uridine-5'-Monophosphate + Lysosomal-Enzyme-N-Acetyl-D-Glucosaminyl-Phospho-D-Mannose in the cytoplasm. UDP-N-Acetylglucosamine-Lysosomal-Enzyme N-Acetylglucosaminephosphotransferase (EC 2.7.8.17), encoded by GNPTAB.
- H2O + Formyl-L-Methionyl-Peptide => H+ + Formate + Methionyl-Peptide in the cytoplasm. Formyl-L-Methionyl Peptide Amidohydrolase (EC 3.5.1.88), encoded by PDF.
- H2O + Diphospho-Myo-Inositol-Polyphosphate => Orthophosphate + Myo-Inositol-Polyphosphate in the cytoplasm. Diphospho-Myo-Inositol-Polyphosphate Diphosphohydrolase (EC 3.6.1.52), encoded by NUDT3 or NUDT10 or NUDT4 or NUDT11.
- 2 H2O + 3-(Acyloxy)Acyl-Group-Of-Bacterial-Toxin => 2 Fatty-Acid-Ld-Tg1-Pool + 3-Hydroxyacyl-Group-Of-Bacterial-Toxin in the cytoplasm. Acyloxyacyl Hydrolase (EC 3.1.1.77), encoded by AOAH.
- H2O + Retinyl Palmitate => Hexadecanoate (N-C16:0) + Retinol in the extracellular. HMR 9561, encoded by CLPS. PMID 10769148, 8017323.
- Selenohomocysteine + 5-Methyltetrahydropteroyltri-L-Glutamate => Selenomethionine + Tetrahydropteroyltri-L-Glutamate in the cytoplasm. 5-Methyltetrahydropteroyltri-L-Glutamate:L-Selenohomocysteine Se-Methyltransferase (EC 2.1.1.13), encoded by MTR.
- ATP + Protamine => ADP + O-Phosphoprotamine in the cytoplasm. ATP:Protamine O-Phosphotransferase (EC 2.7.11.1), encoded by PRKAR2B or MARK4 or MAP4K3 or MAP4K5 or VRK2 or DAPK2 or TRIO or EIF2AK2 or RIOK2 or WNK1 or HIPK2 or SLK or ROCK1 or MAST4 or CSNK2A2 or MAP4K4 or RPS6KA2 or MYO3B or RPS6KA6 or SPEG or MARK2 or STK10 or NUAK1 or MARK3 or PAK3 or ARAF or MKNK1 or STK17B or ULK2 or MAST2 or EIF2AK1 or AURKA or MAPKAPK5 or IRAK3 or TRPM7 or VNN3P or MYO3A or SRPK1 or CDC7 or MAST3 or PRKY or MKNK2 or VRK1 or RPS6KA5 or SGK2 or STK4 or CSNK2A1 or PAK5 or RIOK3 or PIM2 or STK24 or SGK3 or RIPK2 or STK3 or MAP4K1 or DMPK or VRK3 or AURKC or AKT2 or MAST1 or LIMK1 or RPS6KB1 or PRKAR1A or HIPK3 or STK38 or PRP4K or CSNK1A1 or PRKAR2A or NEK11 or MAPKAPK3 or NEK4 or STK16 or PASK or AAK1 or MARK1 or AKT3 or NEK2 or RPS6KA1 or SGK1 or TRPM6 or NEK6 or NEK9 or MASTL or CIT or RIOK1 or GTF2F1 or STK35 or WNK4 or PKMYT1 or EIF2AK4 or RIPK3 or PRKCSH or STK33 or PAK4 or LATS1 or RAF1 or DSTYK or DCLK1 or CSNK1G2 or IRAK2 or ROCK2 or ERN2 or STK26 or TAOK3 or SRPK2 or NEK3 or RPS6KC1 or PRPF4 or PIM1 or RIPK1 or NEK1 or PAK6 or BMP2K or TSSK4 or ULK3 or PDPK1 or MINK1 or CSNK1D or HUNK or AKT1 or MAP3K21 or CDC42BPA or MYLK4 or TLK2 or CASK or TAF1 or PSKH2 or PAK1 or ATM or CHEK1 or TAOK2 or LATS2 or CSNK1G3 or NEK7 or UHMK1 or STK32B or LRRK1 or TNIK or TTN or BUB1B or SMG1 or BRAF or PINK1 or PSKH1 or KALRN or BRSK1 or TAOK1 or SIK3 or NEK8 or RPS6KA4 or TSSK3 or MAPKAPK2 or HIPK1 or STK36 or NUAK2 or SNRK or STK17A or WNK2 or MELK or STK32C or ILK or WEE1 or DAPK3 or ULK4 or MAP4K2 or MLKL or CSNK1G1 or STK32A or BUB1 or SIK2 or DCLK2 or CDC42BPG or EIF2AK3 or TP53RK or MOS or OXSR1 or BRSK2 or ATR or RPS6KB2 or FKBP9P1 or ULK1 or RPS6KA3 or TSSK6 or ERN1 or GAK or AURKB or CSNK1A1L or PAK2 or LMTK1 or LIMK2 or RIPK4 or CHEK2 or IRAK1 or SRPK3 or BCR or PRKAR1B or SBK1 or LRRK2 or STK31 or PIK3R4 or WNK3 or DAPK1 or NEK5 or IRAK4 or PIM3 or TLK1 or STK39 or CDC42BPB or WHR1 or TSSK2 or STK38L or TSSK1B or CSNK1E or WEE2 or HYAL6P or PRKDC.
- ATP + 2 D-Alanine => H+ + ADP + Orthophosphate + D-Alanyl-D-Alanine in the cytoplasm. D-Alanine:D-Alanine Ligase (ADP-Forming) (EC 6.3.2.4), no gene assigned.
- Reduced Glutathione + Insulin-(SS) => Glutathione Disulfide (Oxidized Glutathione) + Insulin-(SH)2 in the cytoplasm. Protein Disulfide-Isomerase (EC 5.3.4.1), encoded by PDIA5 or PDIA6 or PDIA4 or TMX3 or PDIA3 or PDIA2 or P4HB.
- NADH + 2 Ferricytochrome B5 => H+ + NAD+ + 2 Ferrocytochrome B5 in the cytoplasm. NADH:Ferricytochrome-B5 Oxidoreductase (EC 1.6.2.2), encoded by CYB5R3 or CYB5R1 or CYB5R2. PMID 2500149, 6841358, 7294831, 8143727.
- Oxygen + 2 H+ + Palmitoyl Coenzyme A (N-C16:0 Coenzyme A) + 2 Ferrocytochrome B5 => 2 H2O + Palmitoleyl Coenzyme A + 2 Ferricytochrome B5 in the cytoplasm. Steroyl Coenzyme A, Hydrogen-Donor:Oxygen Oxidoreductase Polyunsaturated Fatty Acid Biosynthesis (EC 1.14.19.1), encoded by SCD or SCD5. PMID 15907797, 17530838, 18286258.
- Oxygen + 2 H+ + Stearoyl Coenzyme A (N-C18:0 Coenzyme A) + 2 Ferrocytochrome B5 => 2 H2O + Octadecenoyl Coenzyme A (N-C18:1 Coenzyme A) + 2 Ferricytochrome B5 in the cytoplasm. Steroyl Coenzyme A, Hydrogen-Donor:Oxygen Oxidoreductase Polyunsaturated Fatty Acid Biosynthesis (EC 1.14.19.1), encoded by SCD or SCD5. PMID 15907797, 17530838, 18286258.
- ATP + 4-Aminobutanoate + L-Histidine => 2 H+ + AMP + Diphosphate + Homocarnosine in the cytoplasm. L-Histidine:4-Aminobutanoate Ligase (AMP-Forming) (EC 6.3.2.11), encoded by CARNS1. PMID 448355, 487087.
- H2O + H+ + Homocarnosine => 4-Aminobutanoate + L-Histidine in the cytoplasm. Alpha-Aminobutyryl Histidine Hydrolase (EC 3.4.13.3), no gene assigned. PMID 2334521, 4026801.
- H2O + NAD+ + Gentisate Aldehyde <=> 2 H+ + NADH + 2,5-Dihydroxybenzoate in the cytoplasm. Gentisate Aldehyde:NAD+ Oxidoreductase Tyrosine Metabolism (EC 1.2.1.29), no gene assigned. PMID 11569919, 16143537.
- Hydrogen Peroxide + H+ + 2,5-Dihydroxybenzoate <=> H2O + Oxygen + Gentisate Aldehyde in the cytoplasm. Aldehyde Oxidase Tyrosine Metabolism (EC 1.2.3.1), encoded by AOX1. PMID 11569919, 16143537.
- H2O + NAD+ + 2-Methyl-3-Oxopropanoate <=> 2 H+ + NADH + Methylmalonate in the cytoplasm. (S)-Methylmalonate Semialdehyde:NAD+ Oxidoreductase Valine, Leucine And Isoleucine Degradation (EC 1.2.1.3), encoded by ALDH3A2 or ALDH2 or ALDH1B1 or ALDH9A1 or ALDH7A1. PMID 10947204, 10989432, 1527093, 16683190, 8120000, 8155713, 8634152, 9787093.
- Hydrogen Peroxide + H+ + Methylmalonate <=> H2O + Oxygen + 2-Methyl-3-Oxopropanoate in the cytoplasm. (S)-Methylmalonate Semialdehyde:Oxygen Oxidoreductase Valine, Leucine And Isoleucine Degradation (EC 1.2.3.1), encoded by AOX1. PMID 11569919, 16143537.
- Cholesterol + Palmitoyl Coenzyme A (N-C16:0 Coenzyme A) => CoA + Cholest-5-En-3Beta-Yl Hexadecanoate in the endoplasmic_reticulum. Sterol O-Acyltransferase (EC 2.3.1.26), encoded by SOAT1 or SOAT2. PMID 2760547, 7822296, 9242919.
- H2O + Cholest-5-En-3Beta-Yl Hexadecanoate => H+ + Cholesterol + Hexadecanoate (N-C16:0) in the endoplasmic_reticulum. Sterol Esterase (EC 3.1.1.13), encoded by LIPA or CEL. PMID 11230747, 8112342.
- Cholesterol + Trans-Hexadec-2-Enoyl Coenzyme A => CoA + Cholest-5-En-3Beta-Yl (9Z-Hexadecenoate) in the endoplasmic_reticulum. Sterol O-Acyltransferase (EC 2.3.1.26), encoded by SOAT1 or SOAT2. PMID 2760547, 7822296, 9242919.
- H2O + Cholest-5-En-3Beta-Yl (9Z-Hexadecenoate) => H+ + Cholesterol + Hexadecenoate (N-C16:1) in the endoplasmic_reticulum. Sterol Esterase (EC 3.1.1.13), encoded by LIPA or CEL. PMID 11230747, 8112342.
- Cholesterol + Stearoyl Coenzyme A (N-C18:0 Coenzyme A) => CoA + Cholest-5-En-3Beta-Yl Octadecanoate in the endoplasmic_reticulum. Sterol O-Acyltransferase (EC 2.3.1.26), encoded by SOAT1 or SOAT2. PMID 2760547, 7822296, 9242919.
- H2O + Cholest-5-En-3Beta-Yl Octadecanoate => H+ + Cholesterol + Octadecanoate (N-C18:0) in the endoplasmic_reticulum. Sterol Esterase (EC 3.1.1.13), encoded by LIPA or CEL. PMID 11230747, 8112342.
- Cholesterol + Octadecenoyl Coenzyme A (N-C18:1 Coenzyme A) => CoA + Cholest-5-En-3B-Yl (9Z-Octadecenoate) in the endoplasmic_reticulum. Sterol O-Acyltransferase (EC 2.3.1.26), encoded by SOAT1 or SOAT2. PMID 2760547, 7822296, 9242919.
- H2O + Cholest-5-En-3B-Yl (9Z-Octadecenoate) => H+ + Cholesterol + Octadecenoate (N-C18:1) in the endoplasmic_reticulum. Sterol Esterase (EC 3.1.1.13), encoded by LIPA or CEL. PMID 11230747, 8112342.
- Cholesterol + Linoleic Coenzyme A => CoA + Cholest-5-En-3Beta-Yl (9Z,12Z-Octadecadienoate) in the endoplasmic_reticulum. Sterol O-Acyltransferase (EC 2.3.1.26), encoded by SOAT1 or SOAT2. PMID 2760547, 7822296, 9242919.
- H2O + Cholest-5-En-3Beta-Yl (9Z,12Z-Octadecadienoate) => H+ + Cholesterol + Linoleate in the endoplasmic_reticulum. Sterol Esterase (EC 3.1.1.13), encoded by LIPA or CEL. PMID 11230747, 8112342.
- Cholesterol + Gamma-Linolenoyl Coenzyme A => CoA + Cholest-5-En-3Beta-Yl (9Z,12Z,15Z-Octadecatrienoate) in the endoplasmic_reticulum. Sterol O-Acyltransferase (EC 2.3.1.26), encoded by SOAT1 or SOAT2. PMID 2760547, 7822296, 9242919.
- H2O + Cholest-5-En-3Beta-Yl (9Z,12Z,15Z-Octadecatrienoate) => H+ + Cholesterol + Alpha-Linolenate in the endoplasmic_reticulum. Sterol Esterase (EC 3.1.1.13), encoded by LIPA or CEL. PMID 11230747, 8112342.
- Cholesterol + Gamma-Linolenoyl Coenzyme A => CoA + Cholesterol-Ester-Gamma-Lin in the endoplasmic_reticulum. Sterol O-Acyltransferase (EC 2.3.1.26), encoded by SOAT1 or SOAT2. PMID 2760547, 7822296, 9242919.
- H2O + Cholesterol-Ester-Gamma-Lin => H+ + Cholesterol + Gamma-Linolenate in the endoplasmic_reticulum. Sterol Esterase (EC 3.1.1.13), encoded by LIPA or CEL. PMID 11230747, 8112342.
- Cholesterol + Arachidonoyl Coenzyme A => CoA + Cholest-5-En-3Beta-Yl (5Z,8Z,11Z,14Z-Eicosatetraenoate) in the endoplasmic_reticulum. Sterol O-Acyltransferase (EC 2.3.1.26), encoded by SOAT1 or SOAT2. PMID 2760547, 7822296, 9242919.
- H2O + Cholest-5-En-3Beta-Yl (5Z,8Z,11Z,14Z-Eicosatetraenoate) => Arachidonate + H+ + Cholesterol in the endoplasmic_reticulum. Sterol Esterase (EC 3.1.1.13), encoded by LIPA or CEL. PMID 11230747, 8112342.
- H2O + Deoxyadenosine Diphosphate + Oxidized Thioredoxin => ADP + Reduced Thioredoxin in the mitochondrion. 2-Deoxyuridine 5-Diphosphate:Oxidized-Thioredoxin 2-Oxidoreductase (EC 1.17.4.1), encoded by RRM2B and RRM1 and RRM2. PMID 5553404, 5671058.
- NADP+ + Reduced Thioredoxin => H+ + NADPH + Oxidized Thioredoxin in the mitochondrion. NADPH:Oxidized-Thioredoxin Oxidoreductase (EC 1.8.1.9), encoded by TXNRD2 or TXNRD1. PMID 5553404, 5671058.
- H2O + Deoxyguanosine-5'-Diphosphate + Oxidized Thioredoxin => GDP + Reduced Thioredoxin in the mitochondrion. 2-Deoxyuridine 5-Diphosphate:Oxidized-Thioredoxin 2-Oxidoreductase (EC 1.17.4.1), encoded by RRM2B and RRM1 and RRM2. PMID 5553404, 5671058.
- 5-(S-L-Cysteinyl)-Dopaquinone <=> H2O + H+ + 1,4-Benzothiazine-O-Quinonimine in the cytoplasm. RE2026C, no gene assigned. PMID 10490271, 10806337.
- 5-S-Cysteinyldopa + 1,4-Benzothiazine-O-Quinonimine <=> 5-(S-L-Cysteinyl)-Dopaquinone + 3,4-Dihydro-1,4-Benzothiazine-3-Carboxylate in the cytoplasm. RE2027C, no gene assigned. PMID 10490271, 10806337.
- 3,4-Dihydro-1,4-Benzothiazine-3-Carboxylate => 2 H+ + CO2 + Benzothiazine in the cytoplasm. RE2028C, no gene assigned. PMID 10490271, 10806337.
- H2O + Benzothiazine => 3,5-Dihydroxy-3,4-Dihydro-1,4-Benzothiazine in the cytoplasm. RE2029C, no gene assigned. PMID 10490271, 10806337.
- 5 H+ + 5 Superoxide + 3 Cervonic Acid, C22:6 N-3 <=> 4 H2O + 3 11-Peroxy-Docosahexaenoate in the cytoplasm. RE2848 (EC 3.5.1.15), no gene assigned. PMID 10694406.
- H+ + 11-Peroxy-Docosahexaenoate <=> Superoxide + Cervonic Acid, C22:6 N-3 in the cytoplasm. HMR_1406 (EC 1.14.99.1), no gene assigned. PMID 10694406.
- 5 H+ + 5 Superoxide + 3 Cervonic Acid, C22:6 N-3 <=> 4 H2O + 3 7-Peroxy-Docosahexaenoate in the cytoplasm. RE2849 (EC 3.1.2.2), no gene assigned. PMID 10694406.
- H+ + 7-Peroxy-Docosahexaenoate <=> Superoxide + Cervonic Acid, C22:6 N-3 in the cytoplasm. HMR_1403 (EC 1.13.11.33), no gene assigned. PMID 10694406.
- 5 H+ + 5 Superoxide + 3 Cervonic Acid, C22:6 N-3 <=> 4 H2O + 3 14-Peroxy-Docosahexaenoate in the cytoplasm. RE2850 (EC 3.1.2.2), no gene assigned. PMID 10694406.
- H+ + 14-Peroxy-Docosahexaenoate <=> Superoxide + Cervonic Acid, C22:6 N-3 in the cytoplasm. HMR_1407 (EC 1.14.99.1), no gene assigned. PMID 10694406.
- 5 H+ + 5 Superoxide + 3 Cervonic Acid, C22:6 N-3 <=> 4 H2O + 3 17-Peroxy-Docosahexaenoate in the cytoplasm. RE2851 (EC 3.1.2.2), no gene assigned. PMID 10694406.
- H+ + 17-Peroxy-Docosahexaenoate <=> Superoxide + Cervonic Acid, C22:6 N-3 in the cytoplasm. HMR_1409, no gene assigned. PMID 10694406.
- 5 H+ + 5 Superoxide + 3 Cervonic Acid, C22:6 N-3 <=> 4 H2O + 3 10-Peroxy-Docosahexaenoate in the cytoplasm. RE2852C, no gene assigned. PMID 10694406.
- Oxygen + L-Ascorbate + 10-Peroxy-Docosahexaenoate => Monodehydroascorbate + 14-Hydroperoxy-H4-Neuroprostane in the cytoplasm. RE2860C, no gene assigned. PMID 10694406, 12088281.
- H+ + L-Ascorbate + 14-Hydroperoxy-H4-Neuroprostane <=> H2O + Dehydroascorbide + 14-Hydroxy-E4-Neuroprostane in the cytoplasm. RE2872 (EC 3.2.1.46), no gene assigned. PMID 10694406, 12088281.
- H+ + L-Ascorbate + 7-Hydroperoxy-H4-Neuroprostane <=> H2O + Dehydroascorbide + 7-Hydroxy-E4-Neuroprostane in the cytoplasm. RE2866 (EC 2.4.1.47), no gene assigned. PMID 10694406, 12088281.
- H+ + L-Ascorbate + 7-Hydroperoxy-H4-Neuroprostane <=> H2O + Dehydroascorbide + 7-Hydroxy-D4-Neuroprostane in the cytoplasm. RE2867 (EC 2.4.1.47), no gene assigned. PMID 10694406, 12088281.
- H+ + L-Ascorbate + 11-Hydroperoxy-H4-Neuroprostane <=> H2O + Dehydroascorbide + 11-Hydroxy-E4-Neuroprostane in the cytoplasm. RE2868, no gene assigned. PMID 10694406, 12088281.
- H+ + L-Ascorbate + 11-Hydroperoxy-H4-Neuroprostane <=> H2O + Dehydroascorbide + 11-Hydroxy-D4-Neuroprostane in the cytoplasm. RE2869, no gene assigned. PMID 10694406, 12088281.
- H+ + L-Ascorbate + 10-Hydroperoxy-H4-Neuroprostane <=> H2O + Dehydroascorbide + 10-Hydroxy-E4-Neuroprostane in the cytoplasm. RE2870, no gene assigned. PMID 10694406, 12088281.
- H+ + L-Ascorbate + 10-Hydroperoxy-H4-Neuroprostane <=> H2O + Dehydroascorbide + 10-Hydroxy-D4-Neuroprostane in the cytoplasm. RE2871, no gene assigned. PMID 10694406, 12088281.
- H+ + L-Ascorbate + 14-Hydroperoxy-H4-Neuroprostane <=> H2O + Dehydroascorbide + 14-Hydroxy-D4-Neuroprostane in the cytoplasm. RE2873 (EC 2.8.2.11), no gene assigned. PMID 10694406, 12088281.
- H+ + L-Ascorbate + 13-Hydroperoxy-H4-Neuroprostane <=> H2O + Dehydroascorbide + 13-Hydroxy-E4-Neuroprostane in the cytoplasm. RE2874 (EC 2.8.2.11), no gene assigned. PMID 10694406, 12088281.
- H+ + L-Ascorbate + 20-Hydroperoxy-H4-Neuroprostane <=> H2O + Dehydroascorbide + 20-Hydroxy-D4-Neuroprostane in the cytoplasm. RE2878 (EC 5.1.99.4), no gene assigned. PMID 10694406, 12088281.
- H+ + L-Ascorbate + 20-Hydroperoxy-H4-Neuroprostane <=> H2O + Dehydroascorbide + 20-Hydroxy-E4-Neuroprostane in the cytoplasm. RE2880 (EC 1.1.1.62), no gene assigned. PMID 10694406, 12088281.
- H2O + Dehydroascorbide + Peptidylamidoglycolate <=> Oxygen + H+ + L-Ascorbate + Peptidylglycine in the cytoplasm. Peptidylglycine Monooxygenase (EC 1.14.17.3), encoded by PAM.
- H+ + 10-Peroxy-Docosahexaenoate <=> Superoxide + Cervonic Acid, C22:6 N-3 in the cytoplasm. HMR_1405 (EC 1.14.99.1), no gene assigned. PMID 10694406.
- 5 H+ + 5 Superoxide + 3 Cervonic Acid, C22:6 N-3 <=> 4 H2O + 3 16-Peroxy-Docosahexaenoate in the cytoplasm. RE2853, no gene assigned. PMID 10694406.
- H+ + 16-Peroxy-Docosahexaenoate <=> Superoxide + Cervonic Acid, C22:6 N-3 in the cytoplasm. HMR_1408, no gene assigned. PMID 10694406.
- 5 H+ + 5 Superoxide + 3 Cervonic Acid, C22:6 N-3 <=> 4 H2O + 3 8-Peroxy-Docosahexaenoate in the cytoplasm. RE2854, no gene assigned. PMID 10694406.
- H+ + 8-Peroxy-Docosahexaenoate <=> Superoxide + Cervonic Acid, C22:6 N-3 in the cytoplasm. HMR_1404 (EC 1.14.99.1), no gene assigned. PMID 10694406.
- 7 Oxygen + 5 Cervonic Acid, C22:6 N-3 => 2 H2O + 4 11-Peroxy-Docosahexaenoate + 4-Hydroperoxy-H4-Neuroprostane in the cytoplasm. RE2856, no gene assigned. PMID 10694406, 12088281.
- 2 H+ + 4-Hydroperoxy-H4-Neuroprostane <=> H2O + 4-Hydroxy-D4-Neuroprostane in the cytoplasm. RE2864 (EC 2.4.1.47), no gene assigned. PMID 10694406, 12088281.
- 2 H+ + 4-Hydroperoxy-H4-Neuroprostane <=> H2O + 4-Hydroxy-E4-Neuroprostane in the cytoplasm. RE2865 (EC 2.4.1.47), no gene assigned. PMID 10694406, 12088281.
- 7 Oxygen + 5 Cervonic Acid, C22:6 N-3 => 2 H2O + 4 11-Peroxy-Docosahexaenoate + 7-Hydroperoxy-H4-Neuroprostane in the cytoplasm. RE2857, no gene assigned. PMID 10694406, 12088281.
- 7 Oxygen + 5 Cervonic Acid, C22:6 N-3 => 2 H2O + 4 14-Peroxy-Docosahexaenoate + 10-Hydroperoxy-H4-Neuroprostane in the cytoplasm. RE2858, no gene assigned. PMID 10694406, 12088281.
- 7 Oxygen + 5 Cervonic Acid, C22:6 N-3 => 2 H2O + 4 7-Peroxy-Docosahexaenoate + 11-Hydroperoxy-H4-Neuroprostane in the cytoplasm. RE2859 (EC 4.2.1.96), no gene assigned. PMID 10694406, 12088281.
- 7 Oxygen + 5 Cervonic Acid, C22:6 N-3 => 2 H2O + 4 17-Peroxy-Docosahexaenoate + 13-Hydroperoxy-H4-Neuroprostane in the cytoplasm. RE2861, no gene assigned. PMID 10694406, 12088281.
- 2 H+ + 13-Hydroperoxy-H4-Neuroprostane <=> H2O + 13-Hydroxy-D4-Neuroprostane in the cytoplasm. RE2875 (EC 2.8.2.11), no gene assigned. PMID 10694406, 12088281.
- 7 Oxygen + 5 Cervonic Acid, C22:6 N-3 => 2 H2O + 4 16-Peroxy-Docosahexaenoate + 20-Hydroperoxy-H4-Neuroprostane in the cytoplasm. RE2862, no gene assigned. PMID 10694406, 12088281.
- 7 Oxygen + 5 Cervonic Acid, C22:6 N-3 => 2 H2O + 4 14-Peroxy-Docosahexaenoate + 17-Hydroperoxy-H4-Neuroprostane in the cytoplasm. RE2863 (EC 2.4.1.47), no gene assigned. PMID 10694406, 12088281.
- 2 H+ + 17-Hydroperoxy-H4-Neuroprostane <=> H2O + 17-Hydroxy-E4-Neuroprostane in the cytoplasm. RE2876 (EC 2.8.2.11), no gene assigned. PMID 10694406, 12088281.
- 2 H+ + 17-Hydroperoxy-H4-Neuroprostane <=> H2O + 17-Hydroxy-D4-Neuroprostane in the cytoplasm. RE2877, no gene assigned. PMID 10694406, 12088281.
- 3 Oxygen + 2 Cervonic Acid, C22:6 N-3 => H+ + 11-Peroxy-Docosahexaenoate + 4-Hydroperoxy-H4-Neuroprostane in the cytoplasm. HMR_1410, no gene assigned. PMID 12088281, 10694406.
- 3 Oxygen + 2 Cervonic Acid, C22:6 N-3 => H+ + 11-Peroxy-Docosahexaenoate + 7-Hydroperoxy-H4-Neuroprostane in the cytoplasm. HMR_1411, no gene assigned. PMID 12088281, 10694406.
- 3 Oxygen + 2 Cervonic Acid, C22:6 N-3 => H+ + 14-Peroxy-Docosahexaenoate + 10-Hydroperoxy-H4-Neuroprostane in the cytoplasm. HMR_1412, no gene assigned. PMID 12088281, 10694406.
- 3 Oxygen + 2 Cervonic Acid, C22:6 N-3 => H+ + 7-Peroxy-Docosahexaenoate + 11-Hydroperoxy-H4-Neuroprostane in the cytoplasm. HMR_1413, no gene assigned. PMID 12088281, 10694406.
- 3 Oxygen + 2 Cervonic Acid, C22:6 N-3 => H+ + 17-Peroxy-Docosahexaenoate + 13-Hydroperoxy-H4-Neuroprostane in the cytoplasm. HMR_1414, no gene assigned. PMID 12088281, 10694406.
- 3 Oxygen + 2 Cervonic Acid, C22:6 N-3 => H+ + 14-Peroxy-Docosahexaenoate + 17-Hydroperoxy-H4-Neuroprostane in the cytoplasm. HMR_1416, no gene assigned. PMID 12088281, 10694406.
- 3 Oxygen + 2 Cervonic Acid, C22:6 N-3 => H+ + 16-Peroxy-Docosahexaenoate + 20-Hydroperoxy-H4-Neuroprostane in the cytoplasm. HMR_1417, no gene assigned. PMID 12088281, 10694406.
- 4 ATP + 2 Phosphorylase-B => 4 ADP + Phosphorylase-A in the cytoplasm. ATP:Phosphorylase-B Phosphotransferase; (EC 2.7.11.19), encoded by PHKA2 or PHKA1 or PHKB or PHKG2 or PHKG1 or CALM1.
- 4 H2O + Phosphorylase-A => 4 Orthophosphate + 2 Phosphorylase-B in the cytoplasm. [Phosphorylase A] Phosphohydrolase; (EC 3.1.3.17), no gene assigned.
- H+ + ATP + Myosin-Light-Chain => ADP + Myosin-Light-Chain-Phosphate in the cytoplasm. ATP:Myosin-Light-Chain O-Phosphotransferase (EC 2.7.11.18), encoded by MYLK or MYLK2 or OBSL1 or MYLK3 or MYLK4.
- H2O + Myosin-Light-Chain-Phosphate => Orthophosphate + Myosin-Light-Chain in the cytoplasm. [Myosin-Light-Chain]-Phosphate Phosphohydrolase (EC 3.1.3.53), no gene assigned.
- H2O + [Pyruvate Dehydrogenase (Acetyl-Transferring)] Phosphate => Orthophosphate + [Pyruvate Dehydrogenase (Acetyl-Transferring)] in the cytoplasm. [Pyruvate Dehydrogenase (Lipoamide)]-Phosphate Phosphohydrolase (EC 3.1.3.43), encoded by PDP1 or PDP2.
- ATP + [Pyruvate Dehydrogenase (Acetyl-Transferring)] => H+ + ADP + [Pyruvate Dehydrogenase (Acetyl-Transferring)] Phosphate in the cytoplasm. ATP:[Pyruvate Dehydrogenase (Lipoamide)] Phosphotransferase (EC 2.7.11.2), encoded by PDK4 or PDK2 or PDK3 or PDK1.
Boundary reactions, extracellular, both ways: 1-Phosphatidyl-1D-Myo-Inositol; (12S)-12-hydroxyheptadeca-5,8,10-trienoic acid (12S-HHT); 5-S-Glutathionyl-L-Dopa; 5-S-Cysteinylglycine Dopa; 5-S-Cysteinyldopa; Galactosyl Glucosyl Ceramide; Gibberellin A1; Gm1Alpha; Gm2Alpha; Ganglioside Gm1; N-Acetyl-Beta-D-Galactosaminyl-(1->4)-[Alpha-N-Acetylneuraminosyl-(2->3)]-Beta-D-Galactosyl-Beta-D-Glucosyl-(1<->1)-Ceramide Anion; Gm1B; Gd1B; Gt1B; Nicotinamide Adenine Dinucleotide - Reduced.

Subsystem: Miscellaneous